poly(glycerol phosphate) wall teichoic acid biosynthesis in an organism or community that the file does not name
Subsystem of filtered-Reactions.tbl (DriesClose/Validation-PaRMMoSaHN), a genome-scale metabolic model of an organism or community that the file does not name. It holds 4 reactions and 12 genes.

reaction | equation | compartment | EC | gene rule | PMID
ATP phosphohydrolase (protein-secreting) | H2O + ATP => H+ + ADP + Phosphate | cytosol | 7.1.2.2, 3.6.3.14 | ((NOEMGP_14050 or NOEMGP_15090 or NOEMGP_17250) and NOEMGP_17260) or NOEMGP_01070 or NOEMGP_04940 or NOEMGP_05380 or NOEMGP_08180 or NOEMGP_16525 or NOEMGP_16685 or NOEMGP_21585 | -
UDP-N-acetyl-D-glucosamine 2-epimerase | H2O + UDP-N-acetylglucosamine => UDP + N-Acetyl-D-mannosamine | cytosol | 5.1.3.14 | NOEMGP_17140 | -
UDP-N-acetyl-D-glucosamine 2-epimerase | UDP-N-acetylglucosamine <=> UDP-N-acetyl-D-mannosamine | cytosol | 5.1.3.14 | NOEMGP_17140 | -
N-acetyl-D-mannosamine N-acetylmannosaminohydrolase | H2O + UDP-N-acetyl-D-mannosamine => UDP + N-Acetyl-D-mannosamine | cytosol | 5.1.3.14 | NOEMGP_17140 | -

Genes: NOEMGP_14050, NOEMGP_15090, NOEMGP_17250, NOEMGP_17260, NOEMGP_01070, NOEMGP_04940, NOEMGP_05380, NOEMGP_08180, NOEMGP_16525, NOEMGP_16685, NOEMGP_21585, NOEMGP_17140